Glyoxylate and dicarboxylate metabolism in an organism or community that the file does not name
Subsystem of Automatically generated from KEGG database (eljungqvist/eciGEL), a genome-scale metabolic model of an organism or community that the file does not name. It holds 34 reactions and 22 genes.

reaction | equation | compartment | EC | gene rule | PMID
R00009: hydrogen-peroxide:hydrogen-peroxide oxidoreductase | 2 Hydrogen peroxide + 0.126175 prot_Pseudoprot1 => 2 H2O + Oxygen | cytosol | - | IB49_00430 | -
R01221: glycine synthase; | NAD+ + Glycine + Tetrahydrofolate + 0.0489668 prot_AKU25740.1 + 0.0448115 prot_AKU25741.1 + 0.0362176 prot_AKU25742.1 => NADH + CO2 + Ammonia + H+ + 5,10-Methylenetetrahydrofolate | cytosol | 1.4.4.2, 1.8.1.4, 2.1.2.10 | IB49_03920 and IB49_03925 and IB49_03930 | -
R00013: glyoxylate carboxy-lyase (dimerizing; tartronate-semialdehyde-forming) | 2 Glyoxylate + H+ + 0.774575 prot_AKU25963.1 => CO2 + 2-Hydroxy-3-oxopropanoate | cytosol | 4.1.1.47 | IB49_05185 | -
R01394_REV: hydroxypyruvate aldose-ketose-isomerase (reversible) | 2-Hydroxy-3-oxopropanoate + 0.114221 prot_AKU27940.1 => Hydroxypyruvate | cytosol | 5.3.1.22 | IB49_17990 | -
R01394: hydroxypyruvate aldose-ketose-isomerase | Hydroxypyruvate + 3.93007 prot_AKU27940.1 => 2-Hydroxy-3-oxopropanoate | cytosol | 5.3.1.22 | IB49_17990 | -
R01747_REV: (R)-Glycerate:NADP+ oxidoreductase (reversible) | NADPH + H+ + 2-Hydroxy-3-oxopropanoate + 1.41607 prot_AKU27543.1 => NADP+ + D-Glycerate | cytosol | 1.1.1.60 | IB49_15410 | -
R01747: (R)-Glycerate:NADP+ oxidoreductase | NADP+ + D-Glycerate + 0.185242 prot_AKU27543.1 => NADPH + H+ + 2-Hydroxy-3-oxopropanoate | cytosol | 1.1.1.60 | IB49_15410 | -
R00465_EXP_1: glycolate:NADP+ oxidoreductase | NADP+ + Glycolate + 289.378 prot_AKU26232.1 => NADPH + Glyoxylate + H+ | cytosol | 1.1.1.79 | IB49_06925 | -
R00465_REV_EXP_1: glycolate:NADP+ oxidoreductase (reversible) | NADPH + Glyoxylate + H+ + 0.104835 prot_AKU26232.1 => NADP+ + Glycolate | cytosol | 1.1.1.79 | IB49_06925 | -
R00465_EXP_2: glycolate:NADP+ oxidoreductase | NADP+ + Glycolate + 13.6527 prot_AKU27941.1 => NADPH + Glyoxylate + H+ | cytosol | 1.1.1.79 | IB49_17995 | -
R00465_REV_EXP_2: glycolate:NADP+ oxidoreductase (reversible) | NADPH + Glyoxylate + H+ + 13.4481 prot_AKU27941.1 => NADP+ + Glycolate | cytosol | 1.1.1.79 | IB49_17995 | -
R00465_EXP_3: glycolate:NADP+ oxidoreductase | NADP+ + Glycolate + 892.628 prot_AKU27097.1 => NADPH + Glyoxylate + H+ | cytosol | 1.1.1.79 | IB49_12460 | -
R00465_REV_EXP_3: glycolate:NADP+ oxidoreductase (reversible) | NADPH + Glyoxylate + H+ + 0.0263221 prot_AKU27097.1 => NADP+ + Glycolate | cytosol | 1.1.1.79 | IB49_12460 | -
R00475_EXP_1: glycolate:oxygen 2-oxidoreductase | Oxygen + Glycolate + 6.23347 prot_AKU27107.1 => Hydrogen peroxide + Glyoxylate | cytosol | 1.1.3.15 | IB49_12520 | -
R00470_REV: 4-hydroxy-2-oxoglutarate glyoxylate-lyase (pyruvate-forming) (reversible) | Pyruvate + Glyoxylate + 29.7509 prot_AKU25407.1 => 4-Hydroxy-2-oxoglutarate | cytosol | 4.1.3.16, 4.1.3.42 | IB49_01635 | -
R00470: 4-hydroxy-2-oxoglutarate glyoxylate-lyase (pyruvate-forming) | 4-Hydroxy-2-oxoglutarate + 2.50813 prot_AKU25407.1 => Pyruvate + Glyoxylate | cytosol | 4.1.3.16, 4.1.3.42 | IB49_01635 | -
R00479_REV: isocitrate glyoxylate-lyase (succinate-forming) (reversible) | Succinate + Glyoxylate + 2.95743 prot_AKU27269.1 => Isocitrate | cytosol | 4.1.3.1 | IB49_13645 | -
R00479: isocitrate glyoxylate-lyase (succinate-forming) | Isocitrate + 0.934102 prot_AKU27269.1 => Succinate + Glyoxylate | cytosol | 4.1.3.1 | IB49_13645 | -
R00475_EXP_2: glycolate:oxygen 2-oxidoreductase | Oxygen + Glycolate + 20.1158 prot_AKU27943.1 => Hydrogen peroxide + Glyoxylate | cytosol | 1.1.3.15 | IB49_18010 | -
R00475_EXP_3: glycolate:oxygen 2-oxidoreductase | Oxygen + Glycolate + 1606.39 prot_AKU27944.1 => Hydrogen peroxide + Glyoxylate | cytosol | 1.1.3.15 | IB49_18015 | -
R01333: glycolaldehyde:NAD+ oxidoreductase | H2O + NAD+ + Glycolaldehyde + 2.61002e-05 prot_AKU26059.1 => NADH + 2 H+ + Glycolate | cytosol | 1.2.1.21 | IB49_05715 | -
R01558: oxalate:CoA ligase (AMP-forming) | ATP + CoA + Oxalate + 0.521625 prot_AKU27262.1 => Diphosphate + AMP + Oxalyl-CoA | cytosol | 6.2.1.8 | IB49_13605 | -
R01558_REV: oxalate:CoA ligase (AMP-forming) (reversible) | Diphosphate + AMP + Oxalyl-CoA + 0.705205 prot_AKU27262.1 => ATP + CoA + Oxalate | cytosol | 6.2.1.8 | IB49_13605 | -
R01781: 1,2-Ethanediol:NAD+ oxidoreductase | NAD+ + Ethylene glycol + 843.094 prot_AKU27310.1 => NADH + H+ + Glycolaldehyde | cytosol | 1.1.1.77 | IB49_13915 | -
R01781_REV: 1,2-Ethanediol:NAD+ oxidoreductase (reversible) | NADH + H+ + Glycolaldehyde + 460.274 prot_AKU27310.1 => NAD+ + Ethylene glycol | cytosol | 1.1.1.77 | IB49_13915 | -
R02545: meso-tartaric acid:NAD+ oxidoreductase | NAD+ + meso-Tartaric acid + 21.6397 prot_AKU26690.1 => NADH + H+ + 2-Hydroxy-3-oxosuccinate | cytosol | 1.1.1.93 | IB49_09780 | -
R02545_REV: meso-tartaric acid:NAD+ oxidoreductase (reversible) | NADH + H+ + 2-Hydroxy-3-oxosuccinate + 3.62289 prot_AKU26690.1 => NAD+ + meso-Tartaric acid | cytosol | 1.1.1.93 | IB49_09780 | -
R06180_REV: (reversible) | NADH + H+ + 2-Hydroxy-3-oxosuccinate + 0.00174909 prot_AKU26690.1 => NAD+ + (R,R)-Tartaric acid | cytosol | 1.1.1.93 | IB49_09780 | -
R06180: tartrate dehydrogenase | NAD+ + (R,R)-Tartaric acid + 0.000584127 prot_AKU26690.1 => NADH + H+ + 2-Hydroxy-3-oxosuccinate | cytosol | 1.1.1.93 | IB49_09780 | -
R09292: (2R)-ethylmalonyl-CoA CoA-carbonylmutase | (2R)-Ethylmalonyl-CoA + 2.67772 prot_AKU25690.1 => (2S)-Methylsuccinyl-CoA | cytosol | 5.4.99.63 | IB49_03630 | -
R09293: (2S)-methylsuccinyl-CoA:electron-transfer flavoprotein oxidoreductase | Electron-transferring flavoprotein + (2S)-Methylsuccinyl-CoA + 8.51585 prot_AKU26651.1 => 5 H+ + Reduced electron-transferring flavoprotein + 2-Methylfumaryl-CoA | cytosol | 1.3.8.12 | IB49_09520 | -
R09293_REV: (2S)-methylsuccinyl-CoA:electron-transfer flavoprotein oxidoreductase (reversible) | 5 H+ + Reduced electron-transferring flavoprotein + 2-Methylfumaryl-CoA + 22.7825 prot_AKU26651.1 => Electron-transferring flavoprotein + (2S)-Methylsuccinyl-CoA | cytosol | 1.3.8.12 | IB49_09520 | -
R09979: (2S)-ethylmalonyl-CoA epimerase | (2S)-Ethylmalonyl-CoA + 1.7172 prot_AKU25681.1 => (2R)-Ethylmalonyl-CoA | cytosol | 5.1.99.1 | IB49_03535 | -
R09979_REV: (2S)-ethylmalonyl-CoA epimerase (reversible) | (2R)-Ethylmalonyl-CoA + 4.2987 prot_AKU25681.1 => (2S)-Ethylmalonyl-CoA | cytosol | 5.1.99.1 | IB49_03535 | -

Genes: IB49_00430, IB49_05185, IB49_06925, IB49_17995, IB49_12460, IB49_01635, IB49_12520, IB49_18010, IB49_18015, IB49_13645, IB49_03920, IB49_03925, IB49_03930, IB49_05715, IB49_17990, IB49_13605, IB49_15410, IB49_13915, IB49_09780, IB49_03630, IB49_09520, IB49_03535